blankName (saracardoso/Metabolic_Models): Androgen metabolism
Organism: Homo sapiens
29 reactions and 23 genes.

1. MAR01945, EC 1.14.99.9
   H+ + NADPH + O2 + pregnenolone => 17alpha-hydroxypregnenolone + H2O + NADP+  (endoplasmic reticulum)
   Genes: CYP17A1 Closed in the default model.

2. MAR01960, EC 1.14.99.-
   17alpha-hydroxypregnenolone + NADPH + O2 <=> acetate + dehydroepiandrosterone + H2O + NADP+  (endoplasmic reticulum)
   Genes: CYP17A1 or BCO2
   Evidence: PMID 7578007, 10049998, 7578007, 10049998

3. MAR01968, EC 1.1.1.145
   dehydroepiandrosterone + NAD+ => 5-androstene-3,17-dione + H+ + NADH  (endoplasmic reticulum)
   Genes: HSD3B1 or HSD3B2 Closed in the default model.

4. MAR01971, EC 5.3.3.1
   5-androstene-3,17-dione + H+ + NAD+ => 4-androstene-3,17-dione + NADH  (endoplasmic reticulum)
   Genes: HSD3B1 or HSD3B2
   Evidence: PMID 2243100, 9536209 Closed in the default model.

5. MAR01974, EC 1.1.1.62, 1.1.1.64
   4-androstene-3,17-dione + H+ + NADPH => NADP+ + testosterone  (endoplasmic reticulum)
   Genes: HSD17B6 or HSD17B2 or HSD17B1 or HSD17B3 or HSD17B7 or HSD17B12 or AKR1C3 or HSD17B11 or HSD17B8
   Evidence: PMID 10049998 Closed in the default model.

6. MAR01977, EC 1.3.1.22
   H+ + NADPH + testosterone => 5-alpha-dihydrotestosterone + NADP+  (endoplasmic reticulum)
   Genes: SRD5A3 or SRD5A1 or SRD5A2
   Evidence: PMID 2339109, 1944596, 9208814, 17986282, 9536209 Closed in the default model.

7. MAR02015, EC 1.3.1.22
   4-androstene-3,17-dione + H+ + NADPH => 5alpha-androstane-3,17-dione + NADP+  (endoplasmic reticulum)
   Genes: SRD5A3 or SRD5A1 or SRD5A2 Closed in the default model.

8. MAR02017, EC 1.1.1.209, 1.1.1.213, 1.1.1.50
   5alpha-androstane-3,17-dione + H+ + NADH => androsterone + NAD+  (endoplasmic reticulum)
   Genes: AKR1C2 or AKR1C1 or AKR1C3 or AKR1C4 Closed in the default model.

9. MAR02019, EC 1.1.1.209, 1.1.1.213, 1.1.1.50
   5alpha-androstane-3,17-dione + H+ + NADPH => androsterone + NADP+  (endoplasmic reticulum)
   Genes: AKR1C2 or AKR1C1 or AKR1C3 or AKR1C4 Closed in the default model.

10. MAR02020, EC 3.1.6.2
   androsterone sulfate + H2O <=> androsterone + H+ + sulfate  (cytosol)
   Genes: STS
   Evidence: PMID 2969800

11. MAR02025, EC 3.1.6.2
   5-alpha-dihydrotestosterone + H+ + sulfate => 5alpha-dihydrotestosterone-sulfate + H2O  (cytosol)
   Genes: STS
   Evidence: PMID 11886493 Closed in the default model.

12. MAR01944, EC 1.14.99.9
   H+ + NADPH + O2 + pregnenolone => 17alpha-hydroxypregnenolone + H2O + NADP+  (cytosol)
   Genes: CYP17A1
   Evidence: PMID 10406467

13. MAR01958, EC 4.1.2.30
   17alpha-hydroxypregnenolone + 2 H+ + 2 NADPH + O2 => acetaldehyde + dehydroepiandrosterone + 2 H2O + 2 NADP+  (cytosol)
   Genes: CYP17A1
   Evidence: PMID 10406467, 9536209

14. MAR01967, EC 1.1.1.145
   dehydroepiandrosterone + NAD+ => 5-androstene-3,17-dione + H+ + NADH  (cytosol)
   Genes: HSD3B1 or HSD3B2 Closed in the default model.

15. MAR01970, EC 5.3.3.1
   5-androstene-3,17-dione + H+ + NAD+ => 4-androstene-3,17-dione + NADH  (cytosol)
   Genes: HSD3B1 or HSD3B2
   Evidence: PMID 2243100, 9536209 Closed in the default model.

16. MAR01973, EC 1.1.1.62, 1.1.1.64
   4-androstene-3,17-dione + H+ + NADPH => NADP+ + testosterone  (cytosol)
   Genes: HSD17B6 or HSD17B2 or HSD17B1 or HSD17B3 or HSD17B7 or HSD17B12 or AKR1C3 or HSD17B11 or HSD17B8
   Evidence: PMID 2197970, 8547185, 8075637, 9536209, 10049998

17. MAR01976, EC 1.3.1.22
   H+ + NADPH + testosterone => 5-alpha-dihydrotestosterone + NADP+  (cytosol)
   Genes: SRD5A3 or SRD5A1 or SRD5A2
   Evidence: PMID 2339109, 1944596, 9208814, 17986282, 9536209 Closed in the default model.

18. MAR01978, EC 1.1.1.50
   5-alpha-dihydrotestosterone + H+ + NADPH <=> 5alpha-androstane-3alpha,17beta-diol + NADP+  (cytosol)
   Genes: AKR1C4
   Evidence: PMID 11134149, 10487690

19. MAR02014, EC 1.3.1.3, 1.3.99.6
   4-androstene-3,17-dione + H+ + NADPH <=> 5alpha-androstane-3,17-dione + NADP+  (cytosol)
   Genes: AKR1D1

20. MAR02016, EC 1.1.1.209, 1.1.1.213, 1.1.1.50
   5alpha-androstane-3,17-dione + H+ + NADH => androsterone + NAD+  (cytosol)
   Genes: AKR1C2 or AKR1C1 or AKR1C3 or AKR1C4 Closed in the default model.

21. MAR02018, EC 1.1.1.209, 1.1.1.213, 1.1.1.50
   5alpha-androstane-3,17-dione + H+ + NADPH => androsterone + NADP+  (cytosol)
   Genes: AKR1C2 or AKR1C1 or AKR1C3 or AKR1C4 Closed in the default model.

22. MAR01969, EC 2.8.2.4
   dehydroepiandrosterone + PAPS => dehydroepiandrosterone sulfate + H+ + PAP  (cytosol)
   Genes: SULT1E1
   Evidence: PMID 7589785, 10049998

23. MAR01959, EC 1.14.99.-
   17alpha-hydroxypregnenolone + NADPH + O2 => acetate + dehydroepiandrosterone + H2O + NADP+  (cytosol)
   Genes: CYP17A1 or BCO2
   Evidence: PMID 7578007, 10049998, 7578007, 10049998 Closed in the default model.

24. MAR01962, EC 2.8.2.2
   17alpha-hydroxypregnenolone + PAPS => 17alpha-hydroxypregnenolone sulfate + H+ + PAP  (cytosol)
   Genes: SULT2B1
   Evidence: PMID 1606923, 10049998

25. MAR01963, EC 3.1.6.2
   17alpha-hydroxypregnenolone sulfate + H2O => 17alpha-hydroxypregnenolone + H+ + sulfate  (cytosol)
   Genes: STS
   Evidence: PMID 1606923, 10049998 Closed in the default model.

26. MAR01982, EC 1.1.1.145
   17alpha-hydroxypregnenolone + NAD+ => H+ + NADH + pregn-5-ene-3,20-dione-17-ol  (cytosol)
   Genes: HSD3B1 or HSD3B2
   Evidence: PMID 2243100, 2770297, 1944309, 12832414 Closed in the default model.

27. MAR01983, EC 5.3.3.1
   pregn-5-ene-3,20-dione-17-ol => 17alpha-hydroxyprogesterone  (cytosol)
   Genes: HSD3B1 or HSD3B2
   Evidence: PMID 2243100 Closed in the default model.

28. MAR01952, EC 2.8.2.2
   PAPS + pregnenolone => H+ + PAP + pregnenolone sulfate  (cytosol)
   Genes: SULT2B1

29. MAR01953, EC 3.1.6.2
   H2O + pregnenolone sulfate => H+ + pregnenolone + sulfate  (cytosol)
   Genes: STS
   Evidence: PMID 10049998, 1606923 Closed in the default model.